MetaCyc:methylerythritol phosphate pathway I in Arabidopsis thaliana
Subsystem of Model Exported from COBRA Toolbox (emilpaulitz/PCM), a genome-scale metabolic model of Arabidopsis thaliana. It holds 12 reactions and 8 genes.

1. CDP-ME_kinase, EC 2.7.1.148
   Adenosine 5-triphosphate + 4-Cytidine_5-diphospho-2-C-methyl-D-erythritol + 0.583347 prot_O81014 → Adenosine 5-diphosphate + H+, proton + 2-Phospho-4-cytidine_5-diphospho-2-C-methyl-D-erythritol  (chloroplast)
   Genes: CDPMEK

2. 1-deoxy-D-xylulose-5-phosphate_isomeroreductase (reversible), EC 1.1.1.267
   Nicotinamide adenine dinucleotide phosphate - reduced + H+, proton + 1-Deoxy-D-xylulose_5-phosphate + 0.328056 prot_Q9XFS9 → Nicotinamide adenine dinucleotide phosphate + 2-C-Methyl-D-erythritol_4-phosphate  (chloroplast)
   Genes: DXR

3. 1-deoxy-D-xylulose-5-phosphate_isomeroreductase, EC 1.1.1.267
   Nicotinamide adenine dinucleotide phosphate + 2-C-Methyl-D-erythritol_4-phosphate + 3.28056 prot_Q9XFS9 → Nicotinamide adenine dinucleotide phosphate - reduced + H+, proton + 1-Deoxy-D-xylulose_5-phosphate  (chloroplast)
   Genes: DXR

4. 1-deoxy-D-xylulose-5-phosphate_synthase, EC 2.2.1.7
   Pyruvate + H+, proton + Glyceraldehyde 3-phosphate + 0.386536 prot_A0A1I9LTC7 → 1-Deoxy-D-xylulose_5-phosphate + CO2, carbon dioxide  (chloroplast)
   Genes: DXPS1

5. 1-deoxy-D-xylulose-5-phosphate_synthase, EC 2.2.1.7
   Pyruvate + H+, proton + Glyceraldehyde 3-phosphate + 40.2689 prot_Q38854 → 1-Deoxy-D-xylulose_5-phosphate + CO2, carbon dioxide  (chloroplast)
   Genes: CLA1

6. 2-C-methyl-D-erythritol 4-phosphate cytidylyltransferase, EC 2.7.7.60
   H+, proton + 2-C-Methyl-D-erythritol_4-phosphate + Cytidine triphosphate + 0.362575 prot_P69834 → Diphosphate, Pyrophosphate + 4-Cytidine_5-diphospho-2-C-methyl-D-erythritol  (chloroplast)
   Genes: ISPD

7. 2-C-methyl-D-erythritol_4-phosphate_cytidylyltransferase (reversible), EC 2.7.7.60
   Diphosphate, Pyrophosphate + 4-Cytidine_5-diphospho-2-C-methyl-D-erythritol + 0.362575 prot_P69834 → H+, proton + 2-C-Methyl-D-erythritol_4-phosphate + Cytidine triphosphate  (chloroplast)
   Genes: ISPD

8. 2-Phospho-4-(cytidine 5'-diphospho)-2-C-methyl-D-erythritol CMP-lyase (cyclizing), EC 4.6.1.12
   2-Phospho-4-cytidine_5-diphospho-2-C-methyl-D-erythritol + 0.275689 prot_Q9CAK8 → 2-C-Methyl-D-erythritol 2 4-cyclodiphosphate + Cytidine 5-monophosphate  (chloroplast)
   Genes: ISPF

9. isopentenyl-diphosphate Delta3-Delta2-isomerase, EC 5.3.3.2
   [PR0101] Isopentenyl_diphosphate + 0.000302926 prot_Q42553 → Dimethylallyl_diphosphate  (chloroplast)
   Genes: IPP2

10. isopentenyl-diphosphate Delta3-Delta2-isomerase (reversible), EC 5.3.3.2
   Dimethylallyl_diphosphate + 0.000302926 prot_Q42553 → [PR0101] Isopentenyl_diphosphate  (chloroplast)
   Genes: IPP2

11. isopentenyl-diphosphate Delta3-Delta2-isomerase, EC 5.3.3.2
   [PR0101] Isopentenyl_diphosphate + 0.000308566 prot_Q38929 → Dimethylallyl_diphosphate  (chloroplast)
   Genes: IPP1

12. isopentenyl-diphosphate Delta3-Delta2-isomerase (reversible), EC 5.3.3.2
   Dimethylallyl_diphosphate + 0.000308566 prot_Q38929 → [PR0101] Isopentenyl_diphosphate  (chloroplast)
   Genes: IPP1